One subsystem of irreversible_cochliobolus_maize_leaf_community (niazchebuet/mazie_CH), a genome-scale metabolic model of an organism or community that the file does not name: 4 reactions and 16 genes.
The model file names no subsystems; reactions are grouped by the subsystem or pathway that their identifiers have in BiGG, VMH, KEGG or MetaCyc, so a group may be only a fragment of its pathway.

reaction | equation | compartment | EC | gene rule | PMID
3-Ketolactose galactohydrolase (fwd) | 3-Ketolactose + H2O → 3-Keto-Beta-D-Galactose + Beta-D-Glucose | cytosol | - | GRMZM2G027385 or AC234152.1_FGP005 or GRMZM2G027385 or GRMZM2G386824 or GRMZM2G027385 or GRMZM2G164676 or GRMZM2G027385 or GRMZM2G081583 or GRMZM2G027385 or GRMZM2G071883 or GRMZM2G027385 or GRMZM2G121495 or GRMZM2G027385 or GRMZM2G073584 or GRMZM2G027385 or GRMZM2G032496 or GRMZM2G027385 or GRMZM2G038281 or GRMZM2G027385 or GRMZM2G162238 or GRMZM2G027385 or GRMZM2G130375 or GRMZM2G027385 or GRMZM2G151122 or GRMZM2G027385 or GRMZM2G417455 or GRMZM2G027385 or GRMZM2G127123 or GRMZM2G027385 or GRMZM2G175779 or AC234152.1_FGP005 or GRMZM2G386824 or AC234152.1_FGP005 or GRMZM2G164676 or AC234152.1_FGP005 or GRMZM2G081583 or AC234152.1_FGP005 or GRMZM2G071883 or AC234152.1_FGP005 or GRMZM2G121495 or AC234152.1_FGP005 or GRMZM2G073584 or AC234152.1_FGP005 or GRMZM2G032496 or AC234152.1_FGP005 or GRMZM2G038281 or AC234152.1_FGP005 or GRMZM2G162238 or AC234152.1_FGP005 or GRMZM2G130375 or AC234152.1_FGP005 or GRMZM2G151122 or AC234152.1_FGP005 or GRMZM2G417455 or AC234152.1_FGP005 or GRMZM2G127123 or AC234152.1_FGP005 or GRMZM2G175779 or GRMZM2G386824 or GRMZM2G164676 or GRMZM2G386824 or GRMZM2G081583 or GRMZM2G386824 or GRMZM2G071883 or GRMZM2G386824 or GRMZM2G121495 or GRMZM2G386824 or GRMZM2G073584 or GRMZM2G386824 or GRMZM2G032496 or GRMZM2G386824 or GRMZM2G038281 or GRMZM2G386824 or GRMZM2G162238 or GRMZM2G386824 or GRMZM2G130375 or GRMZM2G386824 or GRMZM2G151122 or GRMZM2G386824 or GRMZM2G417455 or GRMZM2G386824 or GRMZM2G127123 or GRMZM2G386824 or GRMZM2G175779 or GRMZM2G164676 or GRMZM2G081583 or GRMZM2G164676 or GRMZM2G071883 or GRMZM2G164676 or GRMZM2G121495 or GRMZM2G164676 or GRMZM2G073584 or GRMZM2G164676 or GRMZM2G032496 or GRMZM2G164676 or GRMZM2G038281 or GRMZM2G164676 or GRMZM2G162238 or GRMZM2G164676 or GRMZM2G130375 or GRMZM2G164676 or GRMZM2G151122 or GRMZM2G164676 or GRMZM2G417455 or GRMZM2G164676 or GRMZM2G127123 or GRMZM2G164676 or GRMZM2G175779 or GRMZM2G081583 or GRMZM2G071883 or GRMZM2G081583 or GRMZM2G121495 or GRMZM2G081583 or GRMZM2G073584 or GRMZM2G081583 or GRMZM2G032496 or GRMZM2G081583 or GRMZM2G038281 or GRMZM2G081583 or GRMZM2G162238 or GRMZM2G081583 or GRMZM2G130375 or GRMZM2G081583 or GRMZM2G151122 or GRMZM2G081583 or GRMZM2G417455 or GRMZM2G081583 or GRMZM2G127123 or GRMZM2G081583 or GRMZM2G175779 or GRMZM2G071883 or GRMZM2G121495 or GRMZM2G071883 or GRMZM2G073584 or GRMZM2G071883 or GRMZM2G032496 or GRMZM2G071883 or GRMZM2G038281 or GRMZM2G071883 or GRMZM2G162238 or GRMZM2G071883 or GRMZM2G130375 or GRMZM2G071883 or GRMZM2G151122 or GRMZM2G071883 or GRMZM2G417455 or GRMZM2G071883 or GRMZM2G127123 or GRMZM2G071883 or GRMZM2G175779 or GRMZM2G121495 or GRMZM2G073584 or GRMZM2G121495 or GRMZM2G032496 or GRMZM2G121495 or GRMZM2G038281 or GRMZM2G121495 or GRMZM2G162238 or GRMZM2G121495 or GRMZM2G130375 or GRMZM2G121495 or GRMZM2G151122 or GRMZM2G121495 or GRMZM2G417455 or GRMZM2G121495 or GRMZM2G127123 or GRMZM2G121495 or GRMZM2G175779 or GRMZM2G073584 or GRMZM2G032496 or GRMZM2G073584 or GRMZM2G038281 or GRMZM2G073584 or GRMZM2G162238 or GRMZM2G073584 or GRMZM2G130375 or GRMZM2G073584 or GRMZM2G151122 or GRMZM2G073584 or GRMZM2G417455 or GRMZM2G073584 or GRMZM2G127123 or GRMZM2G073584 or GRMZM2G175779 or GRMZM2G032496 or GRMZM2G038281 or GRMZM2G032496 or GRMZM2G162238 or GRMZM2G032496 or GRMZM2G130375 or GRMZM2G032496 or GRMZM2G151122 or GRMZM2G032496 or GRMZM2G417455 or GRMZM2G032496 or GRMZM2G127123 or GRMZM2G032496 or GRMZM2G175779 or GRMZM2G038281 or GRMZM2G162238 or GRMZM2G038281 or GRMZM2G130375 or GRMZM2G038281 or GRMZM2G151122 or GRMZM2G038281 or GRMZM2G417455 or GRMZM2G038281 or GRMZM2G127123 or GRMZM2G038281 or GRMZM2G175779 or GRMZM2G162238 or GRMZM2G130375 or GRMZM2G162238 or GRMZM2G151122 or GRMZM2G162238 or GRMZM2G417455 or GRMZM2G162238 or GRMZM2G127123 or GRMZM2G162238 or GRMZM2G175779 or GRMZM2G130375 or GRMZM2G151122 or GRMZM2G130375 or GRMZM2G417455 or GRMZM2G130375 or GRMZM2G127123 or GRMZM2G130375 or GRMZM2G175779 or GRMZM2G151122 or GRMZM2G417455 or GRMZM2G151122 or GRMZM2G127123 or GRMZM2G151122 or GRMZM2G175779 or GRMZM2G417455 or GRMZM2G127123 or GRMZM2G417455 or GRMZM2G175779 or GRMZM2G127123 or GRMZM2G175779 or GRMZM2G032496 | -
3-Ketolactose galactohydrolase (rev) | 3-Keto-Beta-D-Galactose + Beta-D-Glucose → 3-Ketolactose + H2O | cytosol | - | GRMZM2G027385 or AC234152.1_FGP005 or GRMZM2G027385 or GRMZM2G386824 or GRMZM2G027385 or GRMZM2G164676 or GRMZM2G027385 or GRMZM2G081583 or GRMZM2G027385 or GRMZM2G071883 or GRMZM2G027385 or GRMZM2G121495 or GRMZM2G027385 or GRMZM2G073584 or GRMZM2G027385 or GRMZM2G032496 or GRMZM2G027385 or GRMZM2G038281 or GRMZM2G027385 or GRMZM2G162238 or GRMZM2G027385 or GRMZM2G130375 or GRMZM2G027385 or GRMZM2G151122 or GRMZM2G027385 or GRMZM2G417455 or GRMZM2G027385 or GRMZM2G127123 or GRMZM2G027385 or GRMZM2G175779 or AC234152.1_FGP005 or GRMZM2G386824 or AC234152.1_FGP005 or GRMZM2G164676 or AC234152.1_FGP005 or GRMZM2G081583 or AC234152.1_FGP005 or GRMZM2G071883 or AC234152.1_FGP005 or GRMZM2G121495 or AC234152.1_FGP005 or GRMZM2G073584 or AC234152.1_FGP005 or GRMZM2G032496 or AC234152.1_FGP005 or GRMZM2G038281 or AC234152.1_FGP005 or GRMZM2G162238 or AC234152.1_FGP005 or GRMZM2G130375 or AC234152.1_FGP005 or GRMZM2G151122 or AC234152.1_FGP005 or GRMZM2G417455 or AC234152.1_FGP005 or GRMZM2G127123 or AC234152.1_FGP005 or GRMZM2G175779 or GRMZM2G386824 or GRMZM2G164676 or GRMZM2G386824 or GRMZM2G081583 or GRMZM2G386824 or GRMZM2G071883 or GRMZM2G386824 or GRMZM2G121495 or GRMZM2G386824 or GRMZM2G073584 or GRMZM2G386824 or GRMZM2G032496 or GRMZM2G386824 or GRMZM2G038281 or GRMZM2G386824 or GRMZM2G162238 or GRMZM2G386824 or GRMZM2G130375 or GRMZM2G386824 or GRMZM2G151122 or GRMZM2G386824 or GRMZM2G417455 or GRMZM2G386824 or GRMZM2G127123 or GRMZM2G386824 or GRMZM2G175779 or GRMZM2G164676 or GRMZM2G081583 or GRMZM2G164676 or GRMZM2G071883 or GRMZM2G164676 or GRMZM2G121495 or GRMZM2G164676 or GRMZM2G073584 or GRMZM2G164676 or GRMZM2G032496 or GRMZM2G164676 or GRMZM2G038281 or GRMZM2G164676 or GRMZM2G162238 or GRMZM2G164676 or GRMZM2G130375 or GRMZM2G164676 or GRMZM2G151122 or GRMZM2G164676 or GRMZM2G417455 or GRMZM2G164676 or GRMZM2G127123 or GRMZM2G164676 or GRMZM2G175779 or GRMZM2G081583 or GRMZM2G071883 or GRMZM2G081583 or GRMZM2G121495 or GRMZM2G081583 or GRMZM2G073584 or GRMZM2G081583 or GRMZM2G032496 or GRMZM2G081583 or GRMZM2G038281 or GRMZM2G081583 or GRMZM2G162238 or GRMZM2G081583 or GRMZM2G130375 or GRMZM2G081583 or GRMZM2G151122 or GRMZM2G081583 or GRMZM2G417455 or GRMZM2G081583 or GRMZM2G127123 or GRMZM2G081583 or GRMZM2G175779 or GRMZM2G071883 or GRMZM2G121495 or GRMZM2G071883 or GRMZM2G073584 or GRMZM2G071883 or GRMZM2G032496 or GRMZM2G071883 or GRMZM2G038281 or GRMZM2G071883 or GRMZM2G162238 or GRMZM2G071883 or GRMZM2G130375 or GRMZM2G071883 or GRMZM2G151122 or GRMZM2G071883 or GRMZM2G417455 or GRMZM2G071883 or GRMZM2G127123 or GRMZM2G071883 or GRMZM2G175779 or GRMZM2G121495 or GRMZM2G073584 or GRMZM2G121495 or GRMZM2G032496 or GRMZM2G121495 or GRMZM2G038281 or GRMZM2G121495 or GRMZM2G162238 or GRMZM2G121495 or GRMZM2G130375 or GRMZM2G121495 or GRMZM2G151122 or GRMZM2G121495 or GRMZM2G417455 or GRMZM2G121495 or GRMZM2G127123 or GRMZM2G121495 or GRMZM2G175779 or GRMZM2G073584 or GRMZM2G032496 or GRMZM2G073584 or GRMZM2G038281 or GRMZM2G073584 or GRMZM2G162238 or GRMZM2G073584 or GRMZM2G130375 or GRMZM2G073584 or GRMZM2G151122 or GRMZM2G073584 or GRMZM2G417455 or GRMZM2G073584 or GRMZM2G127123 or GRMZM2G073584 or GRMZM2G175779 or GRMZM2G032496 or GRMZM2G038281 or GRMZM2G032496 or GRMZM2G162238 or GRMZM2G032496 or GRMZM2G130375 or GRMZM2G032496 or GRMZM2G151122 or GRMZM2G032496 or GRMZM2G417455 or GRMZM2G032496 or GRMZM2G127123 or GRMZM2G032496 or GRMZM2G175779 or GRMZM2G038281 or GRMZM2G162238 or GRMZM2G038281 or GRMZM2G130375 or GRMZM2G038281 or GRMZM2G151122 or GRMZM2G038281 or GRMZM2G417455 or GRMZM2G038281 or GRMZM2G127123 or GRMZM2G038281 or GRMZM2G175779 or GRMZM2G162238 or GRMZM2G130375 or GRMZM2G162238 or GRMZM2G151122 or GRMZM2G162238 or GRMZM2G417455 or GRMZM2G162238 or GRMZM2G127123 or GRMZM2G162238 or GRMZM2G175779 or GRMZM2G130375 or GRMZM2G151122 or GRMZM2G130375 or GRMZM2G417455 or GRMZM2G130375 or GRMZM2G127123 or GRMZM2G130375 or GRMZM2G175779 or GRMZM2G151122 or GRMZM2G417455 or GRMZM2G151122 or GRMZM2G127123 or GRMZM2G151122 or GRMZM2G175779 or GRMZM2G417455 or GRMZM2G127123 or GRMZM2G417455 or GRMZM2G175779 or GRMZM2G127123 or GRMZM2G175779 or GRMZM2G032496 | -
3-Ketolactose galactohydrolase (fwd) | 3-Ketolactose + H2O → Beta-D-Glucose + 3-Keto-Beta-D-Galactose | d | - | GRMZM2G027385 or AC234152.1_FGP005 or GRMZM2G027385 or GRMZM2G386824 or GRMZM2G027385 or GRMZM2G164676 or GRMZM2G027385 or GRMZM2G081583 or GRMZM2G027385 or GRMZM2G071883 or GRMZM2G027385 or GRMZM2G121495 or GRMZM2G027385 or GRMZM2G073584 or GRMZM2G027385 or GRMZM2G032496 or GRMZM2G027385 or GRMZM2G038281 or GRMZM2G027385 or GRMZM2G162238 or GRMZM2G027385 or GRMZM2G130375 or GRMZM2G027385 or GRMZM2G151122 or GRMZM2G027385 or GRMZM2G417455 or GRMZM2G027385 or GRMZM2G127123 or GRMZM2G027385 or GRMZM2G175779 or AC234152.1_FGP005 or GRMZM2G386824 or AC234152.1_FGP005 or GRMZM2G164676 or AC234152.1_FGP005 or GRMZM2G081583 or AC234152.1_FGP005 or GRMZM2G071883 or AC234152.1_FGP005 or GRMZM2G121495 or AC234152.1_FGP005 or GRMZM2G073584 or AC234152.1_FGP005 or GRMZM2G032496 or AC234152.1_FGP005 or GRMZM2G038281 or AC234152.1_FGP005 or GRMZM2G162238 or AC234152.1_FGP005 or GRMZM2G130375 or AC234152.1_FGP005 or GRMZM2G151122 or AC234152.1_FGP005 or GRMZM2G417455 or AC234152.1_FGP005 or GRMZM2G127123 or AC234152.1_FGP005 or GRMZM2G175779 or GRMZM2G386824 or GRMZM2G164676 or GRMZM2G386824 or GRMZM2G081583 or GRMZM2G386824 or GRMZM2G071883 or GRMZM2G386824 or GRMZM2G121495 or GRMZM2G386824 or GRMZM2G073584 or GRMZM2G386824 or GRMZM2G032496 or GRMZM2G386824 or GRMZM2G038281 or GRMZM2G386824 or GRMZM2G162238 or GRMZM2G386824 or GRMZM2G130375 or GRMZM2G386824 or GRMZM2G151122 or GRMZM2G386824 or GRMZM2G417455 or GRMZM2G386824 or GRMZM2G127123 or GRMZM2G386824 or GRMZM2G175779 or GRMZM2G164676 or GRMZM2G081583 or GRMZM2G164676 or GRMZM2G071883 or GRMZM2G164676 or GRMZM2G121495 or GRMZM2G164676 or GRMZM2G073584 or GRMZM2G164676 or GRMZM2G032496 or GRMZM2G164676 or GRMZM2G038281 or GRMZM2G164676 or GRMZM2G162238 or GRMZM2G164676 or GRMZM2G130375 or GRMZM2G164676 or GRMZM2G151122 or GRMZM2G164676 or GRMZM2G417455 or GRMZM2G164676 or GRMZM2G127123 or GRMZM2G164676 or GRMZM2G175779 or GRMZM2G081583 or GRMZM2G071883 or GRMZM2G081583 or GRMZM2G121495 or GRMZM2G081583 or GRMZM2G073584 or GRMZM2G081583 or GRMZM2G032496 or GRMZM2G081583 or GRMZM2G038281 or GRMZM2G081583 or GRMZM2G162238 or GRMZM2G081583 or GRMZM2G130375 or GRMZM2G081583 or GRMZM2G151122 or GRMZM2G081583 or GRMZM2G417455 or GRMZM2G081583 or GRMZM2G127123 or GRMZM2G081583 or GRMZM2G175779 or GRMZM2G071883 or GRMZM2G121495 or GRMZM2G071883 or GRMZM2G073584 or GRMZM2G071883 or GRMZM2G032496 or GRMZM2G071883 or GRMZM2G038281 or GRMZM2G071883 or GRMZM2G162238 or GRMZM2G071883 or GRMZM2G130375 or GRMZM2G071883 or GRMZM2G151122 or GRMZM2G071883 or GRMZM2G417455 or GRMZM2G071883 or GRMZM2G127123 or GRMZM2G071883 or GRMZM2G175779 or GRMZM2G121495 or GRMZM2G073584 or GRMZM2G121495 or GRMZM2G032496 or GRMZM2G121495 or GRMZM2G038281 or GRMZM2G121495 or GRMZM2G162238 or GRMZM2G121495 or GRMZM2G130375 or GRMZM2G121495 or GRMZM2G151122 or GRMZM2G121495 or GRMZM2G417455 or GRMZM2G121495 or GRMZM2G127123 or GRMZM2G121495 or GRMZM2G175779 or GRMZM2G073584 or GRMZM2G032496 or GRMZM2G073584 or GRMZM2G038281 or GRMZM2G073584 or GRMZM2G162238 or GRMZM2G073584 or GRMZM2G130375 or GRMZM2G073584 or GRMZM2G151122 or GRMZM2G073584 or GRMZM2G417455 or GRMZM2G073584 or GRMZM2G127123 or GRMZM2G073584 or GRMZM2G175779 or GRMZM2G032496 or GRMZM2G038281 or GRMZM2G032496 or GRMZM2G162238 or GRMZM2G032496 or GRMZM2G130375 or GRMZM2G032496 or GRMZM2G151122 or GRMZM2G032496 or GRMZM2G417455 or GRMZM2G032496 or GRMZM2G127123 or GRMZM2G032496 or GRMZM2G175779 or GRMZM2G038281 or GRMZM2G162238 or GRMZM2G038281 or GRMZM2G130375 or GRMZM2G038281 or GRMZM2G151122 or GRMZM2G038281 or GRMZM2G417455 or GRMZM2G038281 or GRMZM2G127123 or GRMZM2G038281 or GRMZM2G175779 or GRMZM2G162238 or GRMZM2G130375 or GRMZM2G162238 or GRMZM2G151122 or GRMZM2G162238 or GRMZM2G417455 or GRMZM2G162238 or GRMZM2G127123 or GRMZM2G162238 or GRMZM2G175779 or GRMZM2G130375 or GRMZM2G151122 or GRMZM2G130375 or GRMZM2G417455 or GRMZM2G130375 or GRMZM2G127123 or GRMZM2G130375 or GRMZM2G175779 or GRMZM2G151122 or GRMZM2G417455 or GRMZM2G151122 or GRMZM2G127123 or GRMZM2G151122 or GRMZM2G175779 or GRMZM2G417455 or GRMZM2G127123 or GRMZM2G417455 or GRMZM2G175779 or GRMZM2G127123 or GRMZM2G175779 or GRMZM2G032496 | -
3-Ketolactose galactohydrolase (rev) | Beta-D-Glucose + 3-Keto-Beta-D-Galactose → 3-Ketolactose + H2O | d | - | GRMZM2G027385 or AC234152.1_FGP005 or GRMZM2G027385 or GRMZM2G386824 or GRMZM2G027385 or GRMZM2G164676 or GRMZM2G027385 or GRMZM2G081583 or GRMZM2G027385 or GRMZM2G071883 or GRMZM2G027385 or GRMZM2G121495 or GRMZM2G027385 or GRMZM2G073584 or GRMZM2G027385 or GRMZM2G032496 or GRMZM2G027385 or GRMZM2G038281 or GRMZM2G027385 or GRMZM2G162238 or GRMZM2G027385 or GRMZM2G130375 or GRMZM2G027385 or GRMZM2G151122 or GRMZM2G027385 or GRMZM2G417455 or GRMZM2G027385 or GRMZM2G127123 or GRMZM2G027385 or GRMZM2G175779 or AC234152.1_FGP005 or GRMZM2G386824 or AC234152.1_FGP005 or GRMZM2G164676 or AC234152.1_FGP005 or GRMZM2G081583 or AC234152.1_FGP005 or GRMZM2G071883 or AC234152.1_FGP005 or GRMZM2G121495 or AC234152.1_FGP005 or GRMZM2G073584 or AC234152.1_FGP005 or GRMZM2G032496 or AC234152.1_FGP005 or GRMZM2G038281 or AC234152.1_FGP005 or GRMZM2G162238 or AC234152.1_FGP005 or GRMZM2G130375 or AC234152.1_FGP005 or GRMZM2G151122 or AC234152.1_FGP005 or GRMZM2G417455 or AC234152.1_FGP005 or GRMZM2G127123 or AC234152.1_FGP005 or GRMZM2G175779 or GRMZM2G386824 or GRMZM2G164676 or GRMZM2G386824 or GRMZM2G081583 or GRMZM2G386824 or GRMZM2G071883 or GRMZM2G386824 or GRMZM2G121495 or GRMZM2G386824 or GRMZM2G073584 or GRMZM2G386824 or GRMZM2G032496 or GRMZM2G386824 or GRMZM2G038281 or GRMZM2G386824 or GRMZM2G162238 or GRMZM2G386824 or GRMZM2G130375 or GRMZM2G386824 or GRMZM2G151122 or GRMZM2G386824 or GRMZM2G417455 or GRMZM2G386824 or GRMZM2G127123 or GRMZM2G386824 or GRMZM2G175779 or GRMZM2G164676 or GRMZM2G081583 or GRMZM2G164676 or GRMZM2G071883 or GRMZM2G164676 or GRMZM2G121495 or GRMZM2G164676 or GRMZM2G073584 or GRMZM2G164676 or GRMZM2G032496 or GRMZM2G164676 or GRMZM2G038281 or GRMZM2G164676 or GRMZM2G162238 or GRMZM2G164676 or GRMZM2G130375 or GRMZM2G164676 or GRMZM2G151122 or GRMZM2G164676 or GRMZM2G417455 or GRMZM2G164676 or GRMZM2G127123 or GRMZM2G164676 or GRMZM2G175779 or GRMZM2G081583 or GRMZM2G071883 or GRMZM2G081583 or GRMZM2G121495 or GRMZM2G081583 or GRMZM2G073584 or GRMZM2G081583 or GRMZM2G032496 or GRMZM2G081583 or GRMZM2G038281 or GRMZM2G081583 or GRMZM2G162238 or GRMZM2G081583 or GRMZM2G130375 or GRMZM2G081583 or GRMZM2G151122 or GRMZM2G081583 or GRMZM2G417455 or GRMZM2G081583 or GRMZM2G127123 or GRMZM2G081583 or GRMZM2G175779 or GRMZM2G071883 or GRMZM2G121495 or GRMZM2G071883 or GRMZM2G073584 or GRMZM2G071883 or GRMZM2G032496 or GRMZM2G071883 or GRMZM2G038281 or GRMZM2G071883 or GRMZM2G162238 or GRMZM2G071883 or GRMZM2G130375 or GRMZM2G071883 or GRMZM2G151122 or GRMZM2G071883 or GRMZM2G417455 or GRMZM2G071883 or GRMZM2G127123 or GRMZM2G071883 or GRMZM2G175779 or GRMZM2G121495 or GRMZM2G073584 or GRMZM2G121495 or GRMZM2G032496 or GRMZM2G121495 or GRMZM2G038281 or GRMZM2G121495 or GRMZM2G162238 or GRMZM2G121495 or GRMZM2G130375 or GRMZM2G121495 or GRMZM2G151122 or GRMZM2G121495 or GRMZM2G417455 or GRMZM2G121495 or GRMZM2G127123 or GRMZM2G121495 or GRMZM2G175779 or GRMZM2G073584 or GRMZM2G032496 or GRMZM2G073584 or GRMZM2G038281 or GRMZM2G073584 or GRMZM2G162238 or GRMZM2G073584 or GRMZM2G130375 or GRMZM2G073584 or GRMZM2G151122 or GRMZM2G073584 or GRMZM2G417455 or GRMZM2G073584 or GRMZM2G127123 or GRMZM2G073584 or GRMZM2G175779 or GRMZM2G032496 or GRMZM2G038281 or GRMZM2G032496 or GRMZM2G162238 or GRMZM2G032496 or GRMZM2G130375 or GRMZM2G032496 or GRMZM2G151122 or GRMZM2G032496 or GRMZM2G417455 or GRMZM2G032496 or GRMZM2G127123 or GRMZM2G032496 or GRMZM2G175779 or GRMZM2G038281 or GRMZM2G162238 or GRMZM2G038281 or GRMZM2G130375 or GRMZM2G038281 or GRMZM2G151122 or GRMZM2G038281 or GRMZM2G417455 or GRMZM2G038281 or GRMZM2G127123 or GRMZM2G038281 or GRMZM2G175779 or GRMZM2G162238 or GRMZM2G130375 or GRMZM2G162238 or GRMZM2G151122 or GRMZM2G162238 or GRMZM2G417455 or GRMZM2G162238 or GRMZM2G127123 or GRMZM2G162238 or GRMZM2G175779 or GRMZM2G130375 or GRMZM2G151122 or GRMZM2G130375 or GRMZM2G417455 or GRMZM2G130375 or GRMZM2G127123 or GRMZM2G130375 or GRMZM2G175779 or GRMZM2G151122 or GRMZM2G417455 or GRMZM2G151122 or GRMZM2G127123 or GRMZM2G151122 or GRMZM2G175779 or GRMZM2G417455 or GRMZM2G127123 or GRMZM2G417455 or GRMZM2G175779 or GRMZM2G127123 or GRMZM2G175779 or GRMZM2G032496 | -

Subsystem: lactose degradation II